A KEGG organism pathway
Organism: Thermotoga sp. Cell2 (Prokaryotes > Bacteria > Thermotogota > Thermotoga)
Derived from the reference map by orthology, which does not show that the pathway is active here.
Only part of this genome's gene assignments is listed here.

Reaction sequence 1
(1) L-Aspartate => Iminoaspartate. L-Aspartate + NAD+ <=> Iminoaspartate + NADH + H+ (R07410, EC 1.4.1.21). Catalysed by aspartate dehydrogenase: CELL2_06045. Alternatively: L-Aspartate + NADP+ <=> Iminoaspartate + NADPH + H+ (R07407, EC 1.4.1.21). Catalysed by aspartate dehydrogenase: CELL2_06045.
(2) Iminoaspartate => Quinolinate. Quinolinate + 2 H2O + Orthophosphate <=> Iminoaspartate + Glycerone phosphate (R04292, EC 2.5.1.72). Catalysed by quinolinate synthase: CELL2_06040.
(3) Quinolinate => Nicotinate D-ribonucleotide. Nicotinate D-ribonucleotide + Diphosphate + CO2 <=> Quinolinate + 5-Phospho-alpha-D-ribose 1-diphosphate (R03348, EC 2.4.2.19). Catalysed by nicotinate-nucleotide pyrophosphorylase (carboxylating): CELL2_06035.
(4) Nicotinate D-ribonucleotide => Deamino-NAD+. ATP + Nicotinate D-ribonucleotide <=> Diphosphate + Deamino-NAD+ (R03005, EC 2.7.7.18). Catalysed by nicotinate-nucleotide adenylyltransferase: CELL2_04290.
(5) Deamino-NAD+ => NAD+. ATP + Deamino-NAD+ + Ammonia <=> AMP + Diphosphate + NAD+ (R00189, EC 6.3.1.5). Catalysed by NAD+ synthase: CELL2_01480. Alternatively: ATP + Deamino-NAD+ + L-Glutamine + H2O <=> AMP + Diphosphate + NAD+ + L-Glutamate (R00257, EC 6.3.5.1). Catalysed by NAD+ synthase (glutamine-hydrolysing): CELL2_07825.

Reaction sequence 2
(1) L-Glutamine => Carbamoyl phosphate. 2 ATP + L-Glutamine + HCO3- + H2O <=> 2 ADP + Orthophosphate + L-Glutamate + Carbamoyl phosphate (R00575, EC 6.3.5.5). Catalysed by carbamoyl-phosphate synthase large subunit: CELL2_01975; carbamoyl-phosphate synthase small subunit: CELL2_01970.
(2) Carbamoyl phosphate => N-Carbamoyl-L-aspartate. Carbamoyl phosphate + L-Aspartate <=> Orthophosphate + N-Carbamoyl-L-aspartate (R01397, EC 2.1.3.2). Catalysed by aspartate carbamoyltransferase: pyrB (CELL2_06050).
(3) N-Carbamoyl-L-aspartate => (S)-Dihydroorotate. (S)-Dihydroorotate + H2O <=> N-Carbamoyl-L-aspartate (R01993, EC 3.5.2.3). Catalysed by dihydroorotase: pyrC (CELL2_03105).
(4) (S)-Dihydroorotate => Orotate. (S)-Dihydroorotate + NAD+ <=> Orotate + H+ + NADH (R01869, EC 1.3.1.14). Catalysed by dihydroorotate dehydrogenase (NAD+) catalytic subunit: CELL2_03115.
(5) Orotate + 5-Phospho-alpha-D-ribose 1-diphosphate => Orotidine 5'-phosphate. Orotidine 5'-phosphate + Diphosphate <=> Orotate + 5-Phospho-alpha-D-ribose 1-diphosphate (R01870, EC 2.4.2.10). Catalysed by orotate phosphoribosyltransferase: pyrE (CELL2_03125).
(6) Orotidine 5'-phosphate => UMP. Orotidine 5'-phosphate <=> UMP + CO2 (R00965, EC 4.1.1.23). Catalysed by orotidine-5'-phosphate decarboxylase: CELL2_03120.

Reaction sequence 3
(1) Pantothenate => D-4'-Phosphopantothenate. ATP + Pantothenate <=> ADP + D-4'-Phosphopantothenate (R03018, EC 2.7.1.33). Catalysed by type III pantothenate kinase: CELL2_00235.
(2) D-4'-Phosphopantothenate => (R)-4'-Phosphopantothenoyl-L-cysteine. CTP + D-4'-Phosphopantothenate + L-Cysteine <=> CMP + Diphosphate + (R)-4'-Phosphopantothenoyl-L-cysteine (R04231, EC 6.3.2.5). Catalysed by phosphopantothenoylcysteine decarboxylase / phosphopantothenate---cysteine ligase: CELL2_05820.
(3) (R)-4'-Phosphopantothenoyl-L-cysteine => Pantetheine 4'-phosphate. (R)-4'-Phosphopantothenoyl-L-cysteine <=> Pantetheine 4'-phosphate + CO2 (R03269, EC 4.1.1.36). Catalysed by phosphopantothenoylcysteine decarboxylase / phosphopantothenate---cysteine ligase: CELL2_05820.
(4) Pantetheine 4'-phosphate => Dephospho-CoA. ATP + Pantetheine 4'-phosphate <=> Diphosphate + Dephospho-CoA (R03035, EC 2.7.7.3). Catalysed by pantetheine-phosphate adenylyltransferase: coaD (CELL2_00980).
(5) Dephospho-CoA => CoA. ATP + Dephospho-CoA <=> ADP + CoA (R00130, EC 2.7.1.24). Catalysed by dephospho-CoA kinase: coaE (CELL2_07280).

Reaction sequence 4
(1) Tetrahydrofolate => 5,10-Methylenetetrahydrofolate. 5,10-Methylenetetrahydrofolate + Glycine + H2O <=> Tetrahydrofolate + L-Serine (R00945, EC 2.1.2.1). Catalysed by glycine hydroxymethyltransferase: glyA (CELL2_01090).
(2) 5,10-Methylenetetrahydrofolate <=> 5,10-Methenyltetrahydrofolate. 5,10-Methylenetetrahydrofolate + NADP+ <=> 5,10-Methenyltetrahydrofolate + NADPH (R01220, EC 1.5.1.5). Catalysed by methylenetetrahydrofolate dehydrogenase (NADP+) / methenyltetrahydrofolate cyclohydrolase: CELL2_05385.
(3) 5,10-Methenyltetrahydrofolate <=> 10-Formyltetrahydrofolate. 5,10-Methenyltetrahydrofolate + H2O <=> 10-Formyltetrahydrofolate + H+ (R01655, EC 3.5.4.9). Catalysed by methylenetetrahydrofolate dehydrogenase (NADP+) / methenyltetrahydrofolate cyclohydrolase: CELL2_05385.
(4) 10-Formyltetrahydrofolate => Tetrahydrofolate. Tetrahydrofolate + Formate + ATP <=> ADP + Orthophosphate + 10-Formyltetrahydrofolate (R00943, EC 6.3.4.3). Catalysed by formate--tetrahydrofolate ligase: CELL2_05390.

Reaction sequence 5 (genes listed for only part of it)
(1) GTP => 2,5-Diamino-6-(5-phospho-D-ribosylamino)pyrimidin-4(3H)-one. GTP + 4 H2O <=> Formate + 2,5-Diamino-6-(5-phospho-D-ribosylamino)pyrimidin-4(3H)-one + 2 Orthophosphate (R00425, EC 3.5.4.25). Catalysed by 3,4-dihydroxy 2-butanone 4-phosphate synthase / GTP cyclohydrolase II: CELL2_05075.
(2) 2,5-Diamino-6-(5-phospho-D-ribosylamino)pyrimidin-4(3H)-one => 5-Amino-6-(5'-phosphoribosylamino)uracil. 2,5-Diamino-6-(5-phospho-D-ribosylamino)pyrimidin-4(3H)-one + H2O <=> 5-Amino-6-(5'-phosphoribosylamino)uracil + Ammonia (R03459, EC 3.5.4.26). Catalysed by diaminohydroxyphosphoribosylaminopyrimidine deaminase / 5-amino-6-(5-phosphoribosylamino)uracil reductase: CELL2_05065.
(3) 5-Amino-6-(5'-phosphoribosylamino)uracil => 5-Amino-6-(5'-phospho-D-ribitylamino)uracil. 5-Amino-6-(5'-phospho-D-ribitylamino)uracil + NADP+ <=> 5-Amino-6-(5'-phosphoribosylamino)uracil + NADPH + H+ (R03458, EC 1.1.1.193). Catalysed by diaminohydroxyphosphoribosylaminopyrimidine deaminase / 5-amino-6-(5-phosphoribosylamino)uracil reductase: CELL2_05065.
(4) 5-Amino-6-(5'-phospho-D-ribitylamino)uracil => 5-Amino-6-(1-D-ribitylamino)uracil. Reaction R07280.
(5) New starting compound: D-Ribulose 5-phosphate => L-3,4-Dihydroxybutan-2-one 4-phosphate. D-Ribulose 5-phosphate <=> L-3,4-Dihydroxybutan-2-one 4-phosphate + Formate (R07281, EC 4.1.99.12). Catalysed by 3,4-dihydroxy 2-butanone 4-phosphate synthase / GTP cyclohydrolase II: CELL2_05075.
(6) 5-Amino-6-(1-D-ribitylamino)uracil + L-3,4-Dihydroxybutan-2-one 4-phosphate => 6,7-Dimethyl-8-(D-ribityl)lumazine. 5-Amino-6-(1-D-ribitylamino)uracil + L-3,4-Dihydroxybutan-2-one 4-phosphate <=> 6,7-Dimethyl-8-(D-ribityl)lumazine + 2 H2O + Orthophosphate (R04457, EC 2.5.1.78). Catalysed by 6,7-dimethyl-8-ribityllumazine synthase: ribH (CELL2_05080).
(7) 6,7-Dimethyl-8-(D-ribityl)lumazine => Riboflavin. 2 6,7-Dimethyl-8-(D-ribityl)lumazine <=> Riboflavin + 5-Amino-6-(1-D-ribitylamino)uracil (R00066, EC 2.5.1.9). Catalysed by riboflavin synthase: CELL2_05070.
(8) Riboflavin => FMN. ATP + Riboflavin <=> ADP + FMN (R00549, EC 2.7.1.26). Catalysed by riboflavin kinase / FMN adenylyltransferase: CELL2_00375.
(9) FMN => FAD. ATP + FMN <=> Diphosphate + FAD (R00161, EC 2.7.7.2). Catalysed by riboflavin kinase / FMN adenylyltransferase: CELL2_00375.

Reaction sequence 6 (genes listed for only part of it)
(1) Malonyl-[acyl-carrier protein] => Malonyl-[acp] methyl ester. Reaction R09543.
(2) Malonyl-[acp] methyl ester => 3-Ketoglutaryl-[acp] methyl ester. Malonyl-[acp] methyl ester + Malonyl-[acyl-carrier protein] <=> 3-Ketoglutaryl-[acp] methyl ester + CO2 + Acyl-carrier protein (R10115, EC 2.3.1.179). Catalysed by 3-oxoacyl-[acyl-carrier-protein] synthase II: CELL2_00660.
(3) 3-Ketoglutaryl-[acp] methyl ester => 3-Hydroxyglutaryl-[acp] methyl ester. 3-Ketoglutaryl-[acp] methyl ester + NADPH + H+ <=> 3-Hydroxyglutaryl-[acp] methyl ester + NADP+ (R10116, EC 1.1.1.100). Catalysed by 3-oxoacyl-[acyl-carrier protein] reductase: CELL2_05620, CELL2_08225.
(4) 3-Hydroxyglutaryl-[acp] methyl ester => Enoylglutaryl-[acp] methyl ester. 3-Hydroxyglutaryl-[acp] methyl ester <=> Enoylglutaryl-[acp] methyl ester + H2O (R10117, EC 4.2.1.59). Catalysed by 3-hydroxyacyl-[acyl-carrier-protein] dehydratase: fabZ (CELL2_00665).
(5) Enoylglutaryl-[acp] methyl ester => Glutaryl-[acp] methyl ester. Reaction R10118.
(6) Glutaryl-[acp] methyl ester => 3-Ketopimeloyl-[acp] methyl ester. Glutaryl-[acp] methyl ester + Malonyl-[acyl-carrier protein] <=> 3-Ketopimeloyl-[acp] methyl ester + CO2 + Acyl-carrier protein (R10119, EC 2.3.1.179). Catalysed by 3-oxoacyl-[acyl-carrier-protein] synthase II: CELL2_00660.
(7) 3-Ketopimeloyl-[acp] methyl ester => 3-Hydroxypimeloyl-[acp] methyl ester. 3-Ketopimeloyl-[acp] methyl ester + NADPH + H+ <=> 3-Hydroxypimeloyl-[acp] methyl ester + NADP+ (R10120, EC 1.1.1.100). Catalysed by 3-oxoacyl-[acyl-carrier protein] reductase: CELL2_05620, CELL2_08225.
(8) 3-Hydroxypimeloyl-[acp] methyl ester => Enoylpimeloyl-[acp] methyl ester. 3-Hydroxypimeloyl-[acp] methyl ester <=> Enoylpimeloyl-[acp] methyl ester + H2O (R10121, EC 4.2.1.59). Catalysed by 3-hydroxyacyl-[acyl-carrier-protein] dehydratase: fabZ.
(9) Enoylpimeloyl-[acp] methyl ester => Pimeloyl-[acyl-carrier protein] methyl ester. Reaction R10122.
(10) Pimeloyl-[acyl-carrier protein] methyl ester => Pimeloyl-[acyl-carrier protein]. Reaction R09725.

Reaction sequence 7 (genes listed for only part of it)
(1) L-Valine <=> 3-Methyl-2-oxobutanoic acid. L-Valine + 2-Oxoglutarate <=> 3-Methyl-2-oxobutanoic acid + L-Glutamate (R01214, EC 2.6.1.42). Catalysed by branched-chain amino acid aminotransferase: CELL2_00510.
(2) 3-Methyl-2-oxobutanoic acid => 2-Dehydropantoate. 5,10-Methylenetetrahydrofolate + 3-Methyl-2-oxobutanoic acid + H2O <=> Tetrahydrofolate + 2-Dehydropantoate (R01226, EC 2.1.2.11). Catalysed by 3-methyl-2-oxobutanoate hydroxymethyltransferase: panB (CELL2_05545).
(3) 2-Dehydropantoate => (R)-Pantoate. Reaction R02472.
(4) New starting compound: L-Aspartate => beta-Alanine. L-Aspartate <=> beta-Alanine + CO2 (R00489, EC 4.1.1.11). Catalysed by aspartate 1-decarboxylase: CELL2_09170.
(5) (R)-Pantoate + beta-Alanine => Pantothenate. ATP + (R)-Pantoate + beta-Alanine <=> AMP + Diphosphate + Pantothenate (R02473, EC 6.3.2.1). Catalysed by pantoate--beta-alanine ligase: panC (CELL2_08675).

Reaction sequence 8 (genes listed for only part of it)
(1) Glycine + NAD+ => ADP-5-ethyl-4-methylthiazole-2-carboxylate. NAD+ + Glycine + Hydrogen sulfide <=> Nicotinamide + ADP-5-ethyl-4-methylthiazole-2-carboxylate + 3 H2O (R12026, EC 2.4.2.59). Catalysed by sulfide-dependent adenosine diphosphate thiazole synthase: CELL2_00740.
(2) ADP-5-ethyl-4-methylthiazole-2-carboxylate => 2-(2-Carboxy-4-methylthiazol-5-yl)ethyl phosphate. Reaction R10711.
(3) New starting compound: Aminoimidazole ribotide => 4-Amino-2-methyl-5-(phosphooxymethyl)pyrimidine. Aminoimidazole ribotide + S-Adenosyl-L-methionine <=> 4-Amino-2-methyl-5-(phosphooxymethyl)pyrimidine + 5'-Deoxyadenosine + L-Methionine + Formate + CO (R03472, EC 4.1.99.17). Catalysed by phosphomethylpyrimidine synthase: CELL2_00735.
(4) 4-Amino-2-methyl-5-(phosphooxymethyl)pyrimidine => 4-Amino-5-hydroxymethyl-2-methylpyrimidine diphosphate. ATP + 4-Amino-2-methyl-5-(phosphooxymethyl)pyrimidine <=> ADP + 4-Amino-5-hydroxymethyl-2-methylpyrimidine diphosphate (R04509, EC 2.7.4.7). Catalysed by hydroxymethylpyrimidine kinase / phosphomethylpyrimidine kinase / thiamine-phosphate diphosphorylase: CELL2_00725.
(5) 4-Amino-5-hydroxymethyl-2-methylpyrimidine diphosphate + 2-(2-Carboxy-4-methylthiazol-5-yl)ethyl phosphate => Thiamin monophosphate. 4-Amino-5-hydroxymethyl-2-methylpyrimidine diphosphate + 2-(2-Carboxy-4-methylthiazol-5-yl)ethyl phosphate <=> Thiamin monophosphate + Diphosphate + CO2 (R10712, EC 2.5.1.3). Catalysed by hydroxymethylpyrimidine kinase / phosphomethylpyrimidine kinase / thiamine-phosphate diphosphorylase: CELL2_00725.
(6) Thiamin monophosphate => Thiamin diphosphate. Reaction R00617.

Reaction sequence 9 (genes listed for only part of it)
(1) IMP => N6-(1,2-Dicarboxyethyl)-AMP. GTP + IMP + L-Aspartate <=> GDP + Orthophosphate + N6-(1,2-Dicarboxyethyl)-AMP (R01135, EC 6.3.4.4). Catalysed by adenylosuccinate synthase: CELL2_08575.
(2) N6-(1,2-Dicarboxyethyl)-AMP => AMP. N6-(1,2-Dicarboxyethyl)-AMP <=> Fumarate + AMP (R01083, EC 4.3.2.2). Catalysed by adenylosuccinate lyase: CELL2_08580.
(3) AMP => ADP. ATP + AMP <=> 2 ADP (R00127, EC 2.7.4.3). Catalysed by adenylate kinase: adk (CELL2_06835).
(4) ADP => ATP. Reaction R00331.

Reaction sequence 10 (genes listed for only part of it)
(1) UMP <=> UDP. ATP + UMP <=> ADP + UDP (R00158, EC 2.7.4.22). Catalysed by uridylate kinase: pyrH (CELL2_06255).
(2) UDP <=> UTP. Reaction R00156.
(3) UTP => CTP. ATP + UTP + Ammonia <=> ADP + Orthophosphate + CTP (R00571, EC 6.3.4.2). Catalysed by CTP synthase: pyrG (CELL2_00655). Alternatively: ATP + UTP + L-Glutamine + H2O <=> ADP + Orthophosphate + CTP + L-Glutamate (R00573, EC 6.3.4.2). Catalysed by CTP synthase: pyrG.
(4) CTP <=> CDP. Reaction R00570.

Further reactions
L-Glutamate => L-Glutamyl-tRNA(Glu). tRNA(Glu) + L-Glutamate + ATP <=> L-Glutamyl-tRNA(Glu) + Diphosphate + AMP (R05578, EC 6.1.1.17, 6.1.1.24). Catalysed by glutamyl-tRNA synthetase: gltX (CELL2_04785), gltX (CELL2_07460).
Adenylyl-[sulfur-carrier protein] => Thiocarboxy-[sulfur-carrier protein]. [Enzyme]-S-sulfanylcysteine + Adenylyl-[sulfur-carrier protein] + Reduced acceptor <=> AMP + Thiocarboxy-[sulfur-carrier protein] + [Enzyme]-cysteine + Acceptor (R07461, EC 2.8.1.4). Catalysed by tRNA uracil 4-sulfurtransferase: CELL2_05785.
Demethylmenaquinol => Menaquinol. Demethylmenaquinol + S-Adenosyl-L-methionine <=> Menaquinol + S-Adenosyl-L-homocysteine (R09736, EC 2.1.1.163). Catalysed by demethylmenaquinone methyltransferase / 2-methoxy-6-polyprenyl-1,4-benzoquinol methylase: CELL2_00920.
2-Methoxy-6-all-trans-polyprenyl-1,4-benzoquinol => 5-Methoxy-2-methyl-3-(all-trans-polyprenyl)benzene-1,4-diol. S-Adenosyl-L-methionine + 2-Methoxy-6-all-trans-polyprenyl-1,4-benzoquinol <=> S-Adenosyl-L-homocysteine + 5-Methoxy-2-methyl-3-(all-trans-polyprenyl)benzene-1,4-diol (R09737, EC 2.1.1.201). Catalysed by demethylmenaquinone methyltransferase / 2-methoxy-6-polyprenyl-1,4-benzoquinol methylase: CELL2_00920.
Cob(II)yrinate a,c diamide => Adenosyl cobyrinate a,c diamide. 2 ATP + 2 Cob(II)yrinate a,c diamide + [Reduced NADPH---hemoprotein reductase] <=> 2 Triphosphate + 2 Adenosyl cobyrinate a,c diamide + [Oxidized NADPH---hemoprotein reductase] (R12184, EC 2.5.1.17). Catalysed by cob(I)alamin adenosyltransferase: CELL2_06910.
D-Fructose 6-phosphate => D-Mannose 6-phosphate. D-Mannose 6-phosphate <=> D-Fructose 6-phosphate (R00772, EC 5.3.1.8). Catalysed by mannose-6-phosphate isomerase: CELL2_01005.
6-(Hydroxymethyl)-7,8-dihydropterin => Dihydropteroate. 6-(Hydroxymethyl)-7,8-dihydropterin + 4-Aminobenzoate <=> Dihydropteroate + H2O (R03066, EC 2.5.1.15). Catalysed by dihydropteroate synthase: CELL2_04575.
6-Hydroxymethyl-7,8-dihydropterin diphosphate => Dihydropteroate. 6-Hydroxymethyl-7,8-dihydropterin diphosphate + 4-Aminobenzoate <=> Diphosphate + Dihydropteroate (R03067, EC 2.5.1.15). Catalysed by dihydropteroate synthase: CELL2_04575.
Dihydropteroate => Dihydrofolate. ATP + Dihydropteroate + L-Glutamate <=> ADP + Orthophosphate + Dihydrofolate (R02237, EC 6.3.2.12, 6.3.2.17). Catalysed by dihydrofolate synthase / folylpolyglutamate synthase: CELL2_03935.
Dihydrofolate <=> Tetrahydrofolate. Tetrahydrofolate + NAD+ <=> Dihydrofolate + NADH + H+ (R00936, EC 1.5.1.3). Catalysed by dihydrofolate reductase: CELL2_06055.
Dihydrofolate <=> Tetrahydrofolate. Tetrahydrofolate + NADP+ <=> Dihydrofolate + NADPH + H+ (R00939, EC 1.5.1.3). Catalysed by dihydrofolate reductase: CELL2_06055.
UDP-glucose => UDP-glucuronate. UDP-glucose + H2O + 2 NAD+ <=> UDP-glucuronate + 2 NADH + 2 H+ (R00286, EC 1.1.1.22). Catalysed by UDPglucose 6-dehydrogenase: CELL2_01590.
beta-D-Glucuronoside => D-Glucuronate. H2O + beta-D-Glucuronoside <=> D-Glucuronate + Alcohol (R01478, EC 3.2.1.31). Catalysed by beta-glucuronidase: CELL2_08750.
Thiamin monophosphate => Thiamine. Thiamin monophosphate + H2O <=> Thiamine + Orthophosphate (R02135, EC 3.1.3.1). Catalysed by alkaline phosphatase: CELL2_03990.
Thiamine => Thiamin diphosphate. ATP + Thiamine <=> AMP + Thiamin diphosphate (R00619, EC 2.7.6.2). Catalysed by thiamine pyrophosphokinase: CELL2_00210.
Dethiobiotin => Biotin. Dethiobiotin + Sulfur donor + 2 S-Adenosyl-L-methionine + 2 e- + 2 H+ <=> Biotin + 2 L-Methionine + 2 5'-Deoxyadenosine (R01078, EC 2.8.1.6). Catalysed by biotin synthase: CELL2_07740.
(2R)-O-Phospho-3-sulfolactate => (2R)-3-Sulfolactate. (2R)-O-Phospho-3-sulfolactate + H2O <=> (2R)-3-Sulfolactate + Orthophosphate (R05789, EC 3.1.3.71). Catalysed by 2-phosphosulfolactate phosphatase: CELL2_00685.
Octanoyl-[acp] => [Glycine cleavage system H]-N6-octanoyl-L-lysine. Octanoyl-[acp] + Glycine cleavage system H <=> [Glycine cleavage system H]-N6-octanoyl-L-lysine + Acyl-carrier protein (R12428, EC 2.3.1.181). Catalysed by lipoyl(octanoyl) transferase: CELL2_01155.
D-Ribose 5-phosphate + D-Glyceraldehyde 3-phosphate + L-Glutamine => Pyridoxal phosphate. D-Ribose 5-phosphate + D-Glyceraldehyde 3-phosphate + L-Glutamine <=> Pyridoxal phosphate + L-Glutamate + 3 H2O + Orthophosphate (R10089, EC 4.3.3.6). Catalysed by pyridoxal 5'-phosphate synthase pdxS subunit: CELL2_02410; pyridoxal 5'-phosphate synthase pdxT subunit: CELL2_02415.
7,8-Dihydroneopterin 3'-triphosphate => 7,8-Dihydroneopterin. 7,8-Dihydroneopterin 3'-triphosphate + 3 H2O <=> 7,8-Dihydroneopterin + 3 Orthophosphate (R04620, EC 3.1.3.1). Catalysed by alkaline phosphatase: CELL2_03990.
GTP => 7,8-Dihydroneopterin 3'-triphosphate. GTP + H2O <=> 7,8-Dihydroneopterin 3'-triphosphate + Formate (R00424, EC 3.5.4.16). Catalysed by GTP cyclohydrolase IB: CELL2_04580.
7,8-Dihydroneopterin 3'-triphosphate => 6-Pyruvoyltetrahydropterin. 7,8-Dihydroneopterin 3'-triphosphate <=> 6-Pyruvoyltetrahydropterin + Triphosphate (R04286, EC 4.2.3.12). Catalysed by 6-pyruvoyltetrahydropterin/6-carboxytetrahydropterin synthase: CELL2_04585.
4-Methyl-5-(2-phosphooxyethyl)thiazole + 4-Amino-5-hydroxymethyl-2-methylpyrimidine diphosphate => Thiamin monophosphate. 4-Amino-5-hydroxymethyl-2-methylpyrimidine diphosphate + 4-Methyl-5-(2-phosphooxyethyl)thiazole <=> Diphosphate + Thiamin monophosphate (R03223, EC 2.5.1.3). Catalysed by hydroxymethylpyrimidine kinase / phosphomethylpyrimidine kinase / thiamine-phosphate diphosphorylase: CELL2_00725.
NAD+ => NADP+. ATP + NAD+ <=> ADP + NADP+ (R00104, EC 2.7.1.23). Catalysed by NAD+ kinase: pnk (CELL2_05520).
6-Hydroxymethyl-7,8-dihydropterin diphosphate => N-[(7,8-Dihydropterin-6-yl)methyl]-4-(beta-D-ribofuranosyl)aniline 5'-phosphate. 6-Hydroxymethyl-7,8-dihydropterin diphosphate + 4-(beta-D-Ribofuranosyl)aniline 5'-phosphate <=> N-[(7,8-Dihydropterin-6-yl)methyl]-4-(beta-D-ribofuranosyl)aniline 5'-phosphate + Diphosphate (R10339, EC 2.5.1.105). Catalysed by 7,8-dihydropterin-6-yl-methyl-4-(beta-D-ribofuranosyl)aminobenzene 5'-phosphate synthase: CELL2_05860.
Dihydrofolate <=> Folate. Dihydrofolate + NAD+ <=> Folate + NADH + H+ (R02235, EC 1.5.1.3). Catalysed by dihydrofolate reductase: CELL2_06055.
Folate => Tetrahydrofolate. Tetrahydrofolate + 2 NAD+ <=> Folate + 2 NADH + 2 H+ (R00937, EC 1.5.1.3). Catalysed by dihydrofolate reductase: CELL2_06055.
Tetrahydrofolate <=> THF-L-glutamate. ATP + Tetrahydrofolate + L-Glutamate <=> ADP + Orthophosphate + THF-L-glutamate (R00942, EC 6.3.2.17). Catalysed by dihydrofolate synthase / folylpolyglutamate synthase: CELL2_03935.
Folate => Tetrahydrofolate. Tetrahydrofolate + 2 NADP+ <=> Folate + 2 NADPH + 2 H+ (R00940, EC 1.5.1.3). Catalysed by dihydrofolate reductase: CELL2_06055.
Dihydrofolate <=> Folate. Dihydrofolate + NADP+ <=> Folate + NADPH + H+ (R02236, EC 1.5.1.3). Catalysed by dihydrofolate reductase: CELL2_06055.
4-Amino-5-hydroxymethyl-2-methylpyrimidine => 4-Amino-2-methyl-5-(phosphooxymethyl)pyrimidine. ATP + 4-Amino-5-hydroxymethyl-2-methylpyrimidine <=> ADP + 4-Amino-2-methyl-5-(phosphooxymethyl)pyrimidine (R03471, EC 2.7.1.49). Catalysed by hydroxymethylpyrimidine kinase / phosphomethylpyrimidine kinase / thiamine-phosphate diphosphorylase: CELL2_00725.
Enzyme N6-(dihydrolipoyl)lysine <=> Enzyme N6-(lipoyl)lysine. Enzyme N6-(dihydrolipoyl)lysine + NAD+ <=> Enzyme N6-(lipoyl)lysine + NADH + H+ (R07618, EC 1.8.1.4). Catalysed by dihydrolipoyl dehydrogenase: CELL2_02810.
L-Methionine => S-Adenosyl-L-methionine. Orthophosphate + Diphosphate + S-Adenosyl-L-methionine <=> ATP + L-Methionine + H2O (R00177, EC 2.5.1.6). Catalysed by S-adenosylmethionine synthetase: CELL2_05965.
Nicotinamide => Nicotinate. Nicotinamide + H2O <=> Nicotinate + Ammonia (R01268, EC 3.5.1.19). Catalysed by nicotinamidase/pyrazinamidase: CELL2_02400.
Nicotinate => Nicotinate D-ribonucleotide. Nicotinate D-ribonucleotide + Diphosphate + ADP + Orthophosphate <=> Nicotinate + 5-Phospho-alpha-D-ribose 1-diphosphate + ATP + H2O + H+ (R01724, EC 6.3.4.21). Catalysed by nicotinate phosphoribosyltransferase: CELL2_02405.
Cob(I)alamin => Cobamide coenzyme. ATP + Cob(I)alamin <=> Triphosphate + Cobamide coenzyme (R01492, EC 2.5.1.17). Catalysed by cob(I)alamin adenosyltransferase: CELL2_06910.
L-Cysteine => [Enzyme]-S-sulfanylcysteine. [Enzyme]-cysteine + L-Cysteine <=> [Enzyme]-S-sulfanylcysteine + L-Alanine (R07460, EC 2.8.1.7). Catalysed by cysteine desulfurase: CELL2_05795.
7,8-Dihydrobiopterin => Tetrahydrobiopterin. Tetrahydrobiopterin + NADP+ <=> 7,8-Dihydrobiopterin + NADPH + H+ (R11765, EC 1.5.1.3). Catalysed by dihydrofolate reductase: CELL2_06055.
THF-polyglutamate <=> THF-polyglutamate. ATP + THF-polyglutamate(n) + L-Glutamate <=> ADP + Orthophosphate + THF-polyglutamate(n+1) (R04241, EC 6.3.2.17). Catalysed by dihydrofolate synthase / folylpolyglutamate synthase: CELL2_03935.

Other genes on the map
CELL2_04570: 2-amino-4-hydroxy-6-hydroxymethyldihydropteridine pyrophosphokinase [K00950; EC 2.7.6.3]

The pathway described above: Biosynthesis of cofactors - Thermotoga sp. Cell2
KEGG pathway thz01240
Class: Pathway map

Modules complete in this genome
De novo pyrimidine biosynthesis, glutamine (+ PRPP) => UMP (M00051)
C1-unit interconversion, prokaryotes (M00140)
NAD biosynthesis, aspartate => quinolinate => NAD (M00115)
Coenzyme A biosynthesis, pantothenate => CoA (M00120)
Pyridoxal phosphate biosynthesis, R5P + glyceraldehyde-3P + glutamine => pyridoxal-P (M00916)
